Porphyrin and chlorophyll metabolism in an organism or community that the file does not name
Subsystem of Actinobacillus_5 (cgj-tang/MAMBO_MCMC_run), a genome-scale metabolic model of an organism or community that the file does not name. It holds 21 reactions and 11 genes.
The model file names no subsystems; reactions are grouped by the subsystem or pathway that their identifiers have in BiGG, VMH, KEGG or MetaCyc, so a group may be only a fragment of its pathway.

- 2 H+ + Siroheme ⇌ Sirohydrochlorin + Fe2+ in the cytosol_0. S-Adenosyl-L-methionine:uroporphyrin-III C-methyltransferase (EC 4.99.1.4), encoded by kb|g.2152.peg.1052.
- NAD + Precorrin 2 ⇌ NADH + H+ + Sirohydrochlorin in the cytosol_0. S-Adenosyl-L-methionine:uroporphyrin-III C-methyltransferase (EC 1.3.1.76), encoded by (kb|g.2152.peg.1052) or (kb|g.2152.peg.1052).
- O2 + 4 H+ + 4 Fe2+ ⇌ 2 H2O + 4 fe3 in the cytosol_0. Fe(II):oxygen oxidoreductase (EC 1.16.3.1), encoded by kb|g.2152.peg.844.
- Protoporphyrin + Fe2+ ⇌ Heme + 2 H+ in the cytosol_0. Protoporphyrin ferro-lyase (EC 4.99.1.1), encoded by kb|g.2152.peg.1391.
- 2 5-Aminolevulinate → 2 H2O + H+ + Porphobilinogen in the cytosol_0. 5-Aminolevulinate hydro-lyase(adding 5-aminolevulinate and (EC 4.2.1.24), encoded by kb|g.2152.peg.1040.
- H2O + 4 Porphobilinogen → 4 NH3 + Hydroxymethylbilane in the cytosol_0. Porphobilinogen ammonia-lyase (polymerizing) (EC 2.5.1.61, 4.3.1.8), encoded by kb|g.2152.peg.32.
- Hydroxymethylbilane ⇌ H2O + UroporphyrinogenIII in the cytosol_0. Hydroxymethylbilane hydro-lyase(cyclizing) (EC 4.2.1.75), encoded by kb|g.2152.peg.616.
- 2 S-Adenosyl-L-methionine + UroporphyrinogenIII ⇌ 2 S-Adenosyl-homocysteine + 2 H+ + Precorrin 2 in the cytosol_0. S-Adenosyl-L-methionine:uroporphyrin-III C-methyltransferase (EC 2.1.1.107), encoded by kb|g.2152.peg.1052.
- 4 H+ + UroporphyrinogenIII ⇌ 4 CO2 + CoproporphyrinogenIII in the cytosol_0. Uroporphyrinogen-III carboxy-lyase (EC 4.1.1.37), encoded by kb|g.2152.peg.832.
- 2 S-Adenosyl-L-methionine + CoproporphyrinogenIII ⇌ 2 CO2 + 2 L-Methionine + ProtoporphyrinogenIX + 2 5'-Deoxyadenosine in the cytosol_0. coproporphyrinogen-III:S-adenosyl-L-methionine (EC 1.3.98.3, 1.3.99.22), encoded by kb|g.2152.peg.360.
- O2 + 2 H+ + CoproporphyrinogenIII → 2 H2O + 2 CO2 + ProtoporphyrinogenIX in the cytosol_0. Coproporphyrinogen:oxygen oxidoreductase(decarboxylating) (EC 1.3.3.3), encoded by unknown gene.
- 4 H+ + UroporphyrinogenI ⇌ 4 CO2 + CoproporphyrinogenI in the cytosol_0. Uroporphyrinogen I carboxy-lyase (EC 4.1.1.37), encoded by kb|g.2152.peg.832.
- 5-Aminolevulinate ⇌ L-Glutamate1-semialdehyde in the cytosol_0. (S)-4-Amino-5-oxopentanoate 4,5-aminomutase (EC 5.4.3.8), encoded by kb|g.2152.peg.141.
- NADPH + H+ + L-Glutamyl-tRNA-Glu ⇌ NADP + L-Glutamate1-semialdehyde + tRNA-Glu in the cytosol_0. L-glutamate-semialdehyde: NADP+ (EC 1.2.1.70), encoded by kb|g.2152.peg.1297.
- ATP + L-Glutamate + H+ + tRNA-Glu → PPi + AMP + L-Glutamyl-tRNA-Glu in the cytosol_0. L-Glutamate:tRNA(Glu) ligase (AMP-forming) (EC 6.1.1.17, 6.1.1.24), encoded by kb|g.2152.peg.464.
- ATP + Cobinamide → Triphosphate + Adenosyl cobinamide in the cytosol_0. ATP:cobinamide Cobeta-adenosyltransferase (EC 2.5.1.17), encoded by unknown gene.
- GTP + Adenosyl cobinamide → GDP + H+ + Adenosyl cobinamide phosphate in the cytosol_0. rxn04413 (EC 2.7.1.156), encoded by unknown gene.
- GTP + H+ + Adenosyl cobinamide phosphate → PPi + Adenosylcobinamide-GDP in the cytosol_0. Adenosyl cobinamide phosphate guanyltransferase (EC 2.7.7.62), encoded by unknown gene.
- alpha-Ribazole + Adenosylcobinamide-GDP → GMP + Calomide in the cytosol_0. Adenosylcobalamin 5'-phosphate synthase (EC 2.7.8.26), encoded by unknown gene.
- Nicotinate ribonucleotide + Dimethylbenzimidazole → H+ + Niacin + alpha-Ribazole 5'-phosphate in the cytosol_0. Nicotinate-nucleotide:dimethylbenzimidazole (EC 2.4.2.21), encoded by unknown gene.
- H2O + alpha-Ribazole 5'-phosphate → Phosphate + H+ + alpha-Ribazole in the cytosol_0. alpha-ribazole 5-phosphate phosphatase (EC 3.1.3.73), encoded by unknown gene.